One subsystem of Oscillatoria-nigro-viridis (paromita98/RECONSTRUCTION-OF-GENOME-SCALE-METABOLIC-MODEL), a genome-scale metabolic model of an organism or community that the file does not name: 3 reactions and 1 gene.

1. 5-Methylthio-5-deoxy-D-ribose-1-phosphate ketol-isomerase, EC 5.3.1.23
   methylthioribose-1-phosphate <-> methylthioribulose-1-phosphate  (cytosol)
   Genes: NC_019729_1_1011361_1010303
   KEGG R04420; MetaNetX MNXR101759

2. S-methyl-5-thioribose-1-phosphate isomerase, EC 5.3.1.23
   5-Deoxyribose-1-phosphate <-> 5-deoxy-D-ribulose-1-phosphate-c0  (cytosol)
   Genes: NC_019729_1_1011361_1010303

3. 5-deoxyribulose-1-phosphate aldolase, EC 4.1.2.62
   5-deoxy-D-ribulose-1-phosphate-c0 <-> Acetaldehyde + Glycerone-phosphate  (cytosol)

Subsystem: 5'-deoxyadenosine degradation II